One subsystem of 907262.3 (emmamglass/Gardnerella_Pangenome), a genome-scale metabolic model of Gardnerella vaginalis 41V: 4 reactions and 7 genes.
The model file names no subsystems; reactions are grouped by the subsystem or pathway that their identifiers have in BiGG, VMH, KEGG or MetaCyc, so a group may be only a fragment of its pathway.
Gene identifiers with a prefix, such as vir:X953_15095, appear to be sequence matches in KEGG and can belong to other species.

1. Sulfatide sulfohydrolase, EC 3.1.6.1, 3.1.6.8
   Sulfatide + H2O <=> Cerebroside + Sulfate + H+  (cytosol)
   Genes: vir:X953_15095

2. Digalactosylceramide galactohydrolase, EC 3.2.1.22
   Digalactosylceramide + H2O <=> beta D-Galactose + Cerebroside  (cytosol)
   Genes: bcor:BCOR_0138

3. Acylneuraminyl hydrolase, EC 3.2.1.18
   5-acetamido-3,5-dideoxy-D-glycero-beta-D-galacto-non-2-ulopyranosonate + Cerebroside <=> GM4 + H2O  (cytosol)
   Genes: gvg:HMPREF0421_20186

4. R06099, EC 3.2.1.23
   LacCer + H2O <=> alpha-D-Galactose + Glucocerebroside  (cytosol)
   Genes: tit:Thit_0052 or alus:STSP2_02529 or gvg:HMPREF0421_20100 or nao:Y958_30200

Subsystem: Sphingolipid metabolism